One subsystem of Path2Models BMID000000141999, a genome-scale metabolic model of Pseudomonas stutzeri (strain A1501): 26 reactions and 25 genes.
The model assigns no subsystems; reactions are grouped by the KEGG pathway of their KEGG reaction, so a group may be only a fragment of its pathway. Arrows are two-way because the pipeline did not curate directions.

1. 5,10-Methylenetetrahydrofolate:dUMP C-methyltransferase, EC 2.1.1.45
   (6R)-5,10-methylenetetrahydrofolate + dUMP <-> dTMP + dihydrofolate(2-)  (intracellular)
   Genes: PST_0414 or MetaCyc_GJER_414_MONOMER
   KEGG R02101

2. 5,6,7,8-tetrahydrofolate:NAD+ oxidoreductase, EC 1.5.1.3
   H(+) + NADH(2-) + dihydrofolate(2-) <-> (6S)-5,6,7,8-tetrahydrofolate + NAD(+)  (intracellular)
   Genes: PST_1136 or PST_4017
   KEGG R00936

3. dihydrofolate:NAD+ oxidoreductase, EC 1.5.1.3
   H(+) + NADH(2-) + folate <-> dihydrofolate(2-) + NAD(+)  (intracellular)
   Genes: PST_4017
   KEGG R02235

4. 5,6,7,8-tetrahydrofolate:NADP+ oxidoreductase, EC 1.5.1.3
   H(+) + dihydrofolate(2-) + NADPH <-> NADP(+) + (6S)-5,6,7,8-tetrahydrofolate  (intracellular)
   Genes: PST_1136 or PST_4017 or MetaCyc_GJER_4012_MONOMER
   KEGG R00939

5. dihydrofolate:NADP+ oxidoreductase, EC 1.5.1.3
   H(+) + NADPH + folate <-> dihydrofolate(2-) + NADP(+)  (intracellular)
   Genes: PST_4017
   KEGG R02236

6. 5-methyltetrahydrofolate:NADP+ oxidoreductase, EC 1.5.1.20, 1.7.99.5
   H(+) + (6R)-5,10-methylenetetrahydrofolate + NADPH <-> 5-methyltetrahydrofolate(2-) + NADP(+)  (intracellular)
   Genes: PST_3936
   KEGG R01224

7. 5-Methyltetrahydrofolate:L-homocysteine S-methyltransferase, EC 2.1.1.13, 2.1.1.14
   L-methionine zwitterion + (6S)-5,6,7,8-tetrahydrofolate <-> homocysteine zwitterion + 5-methyltetrahydrofolate(2-)  (intracellular)
   Genes: PST_2223 or PST_2850 or MetaCyc_GJER_2218_MONOMER
   KEGG R00946

8. 5-methyltetrahydrofolate:NAD+ oxidoreductase, EC 1.5.1.20
   H(+) + NADH(2-) + (6R)-5,10-methylenetetrahydrofolate <-> 5-methyltetrahydrofolate(2-) + NAD(+)  (intracellular)
   Genes: PST_3936 or MetaCyc_GJER_3931_MONOMER
   KEGG R07168

9. 5-methyltetrahydrofolate:ferredoxin oxidoreductase, EC 1.5.7.1
   2 H(+) + 2 reduced ferredoxin + (6R)-5,10-methylenetetrahydrofolate <-> 2 oxidized ferredoxin + 5-methyltetrahydrofolate(2-)  (intracellular)
   Genes: PST_3936 or MetaCyc_GJER_3931_MONOMER
   KEGG R01217

10. Trimethylsulfonium:tetrahydrofolate N-methyltransferase, EC 2.1.1.19
   H(+) + 5-methyltetrahydrofolate(2-) + dimethyl sulfide <-> trimethylsulfonium + (6S)-5,6,7,8-tetrahydrofolate  (intracellular)
   KEGG R02573

11. 10-Formyltetrahydrofolate:5'-phosphoribosylglycinamide formyltransferase, EC 2.1.2.2
   H(+) + N(2)-formyl-N(1)-(5-phospho-D-ribosyl)glycinamide(2-) + (6S)-5,6,7,8-tetrahydrofolate <-> 10-formyltetrahydrofolate(2-) + N(1)-(5-phospho-D-ribosyl)glycinamide(1-)  (intracellular)
   Genes: PST_1187 or PST_2831 or PST_3279 or MetaCyc_GJER_2826_MONOMER
   KEGG R04325

12. 10-Formyltetrahydrofolate:5'-phosphoribosyl-5-amino-4-imidazolecarboxamide formyltransferase, EC 2.1.2.3
   10-formyltetrahydrofolate(2-) + 5-amino-1-(5-phospho-D-ribosyl)imidazole-4-carboxamide(2-) <-> 5-formamido-1-(5-phospho-D-ribosyl)imidazole-4-carboxamide(2-) + (6S)-5,6,7,8-tetrahydrofolate  (intracellular)
   Genes: PST_3279 or PST_1187 or PST_2831 or MetaCyc_GJER_3274_MONOMER
   KEGG R04560

13. 5,10-Methylenetetrahydrofolate:glycine hydroxymethyltransferase, EC 2.1.2.1
   (6R)-5,10-methylenetetrahydrofolate + H2O + glycine <-> L-serine + (6S)-5,6,7,8-tetrahydrofolate  (intracellular)
   Genes: PST_0940 or PST_4064 or MetaCyc_GJER_1369_MONOMER or MetaCyc_GJER_941_MONOMER
   KEGG R00945

14. S-aminomethyldihydrolipoylprotein:(6S)-tetrahydrofolate aminomethyltransferase (ammonia-forming), EC 2.1.2.10
   NH4(+) + dihydrolipoylprotein + (6R)-5,10-methylenetetrahydrofolate <-> (6S)-5,6,7,8-tetrahydrofolate + S(8)-aminomethyldihydrolipoylprotein  (intracellular)
   Genes: PST_4064 or PST_0940
   KEGG R04125

15. 10-Formyltetrahydrofolate amidohydrolase, EC 3.5.1.10
   H2O + 10-formyltetrahydrofolate(2-) <-> H(+) + formate + (6S)-5,6,7,8-tetrahydrofolate  (intracellular)
   Genes: PST_1165 or MetaCyc_GJER_1165_MONOMER
   KEGG R00944

16. Formate:tetrahydrofolate ligase (ADP-forming), EC 3.5.4.9, 6.3.4.3
   ATP + formate + (6S)-5,6,7,8-tetrahydrofolate <-> 10-formyltetrahydrofolate(2-) + ADP + phosphate  (intracellular)
   Genes: PST_1187 or PST_2831 or PST_3279 or MetaCyc_GJER_2052_MONOMER
   KEGG R00943

17. 5,10-Methenyltetrahydrofolate 5-hydrolase (decyclizing), EC 3.5.4.9, 6.3.4.3
   H2O + (6R)-5,10-methenyltetrahydrofolate <-> H(+) + 10-formyltetrahydrofolate(2-)  (intracellular)
   Genes: PST_2054 or MetaCyc_GJER_2052_MONOMER
   KEGG R01655

18. 10-Formyltetrahydrofolate:L-methionyl-tRNA N-formyltransferase, EC 2.1.2.9
   (6S)-5,6,7,8-tetrahydrofolate + N-formylmethionyl-tRNA(fMet) <-> 10-formyltetrahydrofolate(2-) + Met-tRNA(Met)  (intracellular)
   Genes: PST_0020
   KEGG R03940

19. R04326, EC 2.1.2.2
   H2O + N(1)-(5-phospho-D-ribosyl)glycinamide(1-) + (6R)-5,10-methenyltetrahydrofolate <-> 2 H(+) + N(2)-formyl-N(1)-(5-phospho-D-ribosyl)glycinamide(2-) + (6S)-5,6,7,8-tetrahydrofolate  (intracellular)
   Genes: PST_1187 or PST_2831
   KEGG R04326

20. 5,6,7,8-tetrahydrofolate:NAD+ oxidoreductase, EC 1.5.1.3
   2 H(+) + 2 NADH(2-) + folate <-> (6S)-5,6,7,8-tetrahydrofolate + 2 NAD(+)  (intracellular)
   Genes: PST_4017
   KEGG R00937

21. 5,10-methylenetetrahydrofolate:NAD+ oxidoreductase, EC 1.5.1.15, 1.5.1.5
   (6R)-5,10-methylenetetrahydrofolate + NAD(+) <-> NADH(2-) + (6R)-5,10-methenyltetrahydrofolate  (intracellular)
   Genes: PST_2054 or MetaCyc_GJER_2052_MONOMER
   KEGG R01218

22. 5,10-methylenetetrahydrofolate:NADP+ oxidoreductase, EC 1.5.1.5
   (6R)-5,10-methylenetetrahydrofolate + NADP(+) <-> (6R)-5,10-methenyltetrahydrofolate + NADPH  (intracellular)
   Genes: PST_2054 or MetaCyc_GJER_2052_MONOMER
   KEGG R01220

23. 5-Formyltetrahydrofolate cyclo-ligase (ADP-forming), EC 6.3.3.2
   H(+) + ATP + 5-Formyltetrahydrofolate <-> H(+) + (6R)-5,10-methenyltetrahydrofolate + ADP + phosphate  (intracellular)
   Genes: PST_4073
   KEGG R02301

24. S-Aminomethyldihydrolipoylprotein:(6S)-tetrahydrofolate aminomethyltransferase (ammonia-forming), EC 2.1.2.10
   H2O + (6R)-5,10-methenyltetrahydrofolate <-> H(+) + 5-Formyltetrahydrofolate  (intracellular)
   Genes: PST_4064
   KEGG R02300

25. 5,6,7,8-tetrahydrofolate:NADP+ oxidoreductase, EC 1.5.1.3
   2 H(+) + 2 NADPH + folate <-> 2 NADP(+) + (6S)-5,6,7,8-tetrahydrofolate  (intracellular)
   Genes: PST_4017
   KEGG R00940

26. 5,10-Methylenetetrahydrofolate:D-alanine 2-hydroxymethyltransferase, EC 2.1.2.7
   D-alanine zwitterion + (6R)-5,10-methylenetetrahydrofolate + H2O <-> 2-methylserine zwitterion + (6S)-5,6,7,8-tetrahydrofolate  (intracellular)
   Genes: PST_0940 or PST_4064
   KEGG R01225

Genes: PST_1187, PST_2831, PST_3279, MetaCyc_GJER_2826_MONOMER, MetaCyc_GJER_3274_MONOMER, PST_0414, MetaCyc_GJER_414_MONOMER, PST_0940, PST_4064, MetaCyc_GJER_1369_MONOMER, MetaCyc_GJER_941_MONOMER, PST_2223, PST_2850, MetaCyc_GJER_2218_MONOMER, PST_1165, MetaCyc_GJER_1165_MONOMER, PST_1136, PST_4017, MetaCyc_GJER_4012_MONOMER, PST_3936, MetaCyc_GJER_3931_MONOMER, PST_2054, MetaCyc_GJER_2052_MONOMER, PST_4073, PST_0020

Subsystem: One carbon pool by folate